Cholesterol metabolism in Homo sapiens
Subsystem of Th1_Cell_SpecificModel (HelikarLab/COMO), a genome-scale metabolic model of Homo sapiens. It holds 133 reactions and 24 genes.

1. C-3 Sterol Dehydrogenase (4-Methylzymosterol) (C3STDH1Pr)
   4Alpha-Methylzymosterol-4-Carboxylate + NADP+ => 3-Keto-4-Methylzymosterol + CO2 + H+ + NADPH  (endoplasmic_reticulum)
   Genes: NSDHL
   Note: NCD ER version NJ

2. C-3 Sterol Dehydrogenase (4-Methylzymosterol) (C3STDH1r), EC 5.3.3.1
   4Alpha-Methylzymosterol-4-Carboxylate + NAD+ => 3-Keto-4-Methylzymosterol + CO2 + H+ + NADH  (endoplasmic_reticulum)
   Genes: NSDHL
   Note: NCD ER version NJ

3. 7-Dehydrocholesterol Reductase (DHCR72r), EC 1.3.1.21
   Cholesta-5,7-Dien-3Beta-Ol + H+ + NADPH => Cholesterol + NADP+  (endoplasmic_reticulum)
   Genes: DHCR7
   Note: lanosterol -> cholesterol pathway see paper refs Moebius et al PNAS 95:1899-1902 - check/re-check lit for more specific details (NADPH known to be cofactor - also NADH?, possibly rev?) NJ

4. Acyl Coenzyme A:Cholesterol O-Acyltransferase (HMR_3625), EC 2.3.1.26
   Cholesterol + Lauroyl Coenzyme A => Cholest-5-En-3Beta-Yl Dodecanoate + CoA  (endoplasmic_reticulum)
   Genes: SOAT1 or SOAT2

5. Steryl-Ester Acylhydrolase (HMR_3684), EC 3.1.1.13
   Cholest-5-En-3Beta-Yl Dodecanoate + H2O => Cholesterol + Dodecanoic Acid + H+  (endoplasmic_reticulum)
   Genes: LIPA or CEL

6. Acyl Coenzyme A:Cholesterol O-Acyltransferase (HMR_3626), EC 2.3.1.26
   Tridecanoyl Coenzyme A + Cholesterol => Cholesterol-Ester-Tridec + CoA  (endoplasmic_reticulum)
   Genes: SOAT1 or SOAT2

7. Steryl-Ester Acylhydrolase (HMR_3685), EC 3.1.1.13
   Cholesterol-Ester-Tridec + H2O => Tridecanoic Acid + Cholesterol + H+  (endoplasmic_reticulum)
   Genes: LIPA or CEL

8. Acyl Coenzyme A:Cholesterol O-Acyltransferase (HMR_3627), EC 2.3.1.26
   Cholesterol + Myristoyl Coenzyme A => Cholest-5-En-3Beta-Yl Tetradecanoate + CoA  (endoplasmic_reticulum)
   Genes: SOAT1 or SOAT2

9. Steryl-Ester Acylhydrolase (HMR_3686), EC 3.1.1.13
   Cholest-5-En-3Beta-Yl Tetradecanoate + H2O => Cholesterol + H+ + Tetradecanoic Acid  (endoplasmic_reticulum)
   Genes: LIPA or CEL

10. Acyl Coenzyme A:Cholesterol O-Acyltransferase (HMR_3628), EC 2.3.1.26
   9E-Tetradecenoyl Coenzyme A + Cholesterol => Cholest-5-En-3B-Yl (9Z-Tetradecenoate) + CoA  (endoplasmic_reticulum)
   Genes: SOAT1 or SOAT2

11. Steryl-Ester Acylhydrolase (HMR_3687), EC 3.1.1.13
   Cholest-5-En-3B-Yl (9Z-Tetradecenoate) + H2O => Cholesterol + H+ + 9E-Tetradecenoic Acid (N-C14:1)  (endoplasmic_reticulum)
   Genes: LIPA or CEL

12. Acyl Coenzyme A:Cholesterol O-Acyltransferase (HMR_3629), EC 2.3.1.26
   Cis-Myrist-7-Enoyl Coenzyme A + Cholesterol => Cholesterol-Ester-7-Tetrade + CoA  (endoplasmic_reticulum)
   Genes: SOAT1 or SOAT2

13. Steryl-Ester Acylhydrolase (HMR_3688), EC 3.1.1.13
   Cholesterol-Ester-7-Tetrade + H2O => 7Z-Tetradecenoic Acid + Cholesterol + H+  (endoplasmic_reticulum)
   Genes: LIPA or CEL

14. Acyl Coenzyme A:Cholesterol O-Acyltransferase (HMR_3630), EC 2.3.1.26
   5Z-Tetradecenoyl Coenzyme A + Cholesterol => Cholesterol-Ester-5-Tetra + CoA  (endoplasmic_reticulum)
   Genes: SOAT1 or SOAT2

15. Steryl-Ester Acylhydrolase (HMR_3689), EC 3.1.1.13
   Cholesterol-Ester-5-Tetra + H2O => 5Z-Tetradecenoic Acid + Cholesterol + H+  (endoplasmic_reticulum)
   Genes: LIPA or CEL

16. Acyl Coenzyme A:Cholesterol O-Acyltransferase (HMR_3631), EC 2.3.1.26
   Cholesterol + Pentadecanoyl Coenzyme A => Cholest-5-En-3B-Yl (Pentadecanoate) + CoA  (endoplasmic_reticulum)
   Genes: SOAT1 or SOAT2

17. Steryl-Ester Acylhydrolase (HMR_3690), EC 3.1.1.13
   Cholest-5-En-3B-Yl (Pentadecanoate) + H2O => Cholesterol + H+ + Pentadecanoic Acid  (endoplasmic_reticulum)
   Genes: LIPA or CEL

18. Acyl Coenzyme A:Cholesterol O-Acyltransferase (HMR_3633), EC 2.3.1.26
   7Z-Hexadecenoyl Coenzyme A + Cholesterol => Cholesterol-Ester-7-Hexa + CoA  (endoplasmic_reticulum)
   Genes: SOAT1 or SOAT2

19. Steryl-Ester Acylhydrolase (HMR_3692), EC 3.1.1.13
   Cholesterol-Ester-7-Hexa + H2O => 7Z-Hexadecenoic Acid + Cholesterol + H+  (endoplasmic_reticulum)
   Genes: LIPA or CEL

20. Acyl Coenzyme A:Cholesterol O-Acyltransferase (HMR_3635), EC 2.3.1.26
   Cholesterol + Heptadecanoyl Coenzyme A => Cholest-5-En-3B-Yl (Heptadecanoate) + CoA  (endoplasmic_reticulum)
   Genes: SOAT1 or SOAT2

21. Steryl-Ester Acylhydrolase (HMR_3694), EC 3.1.1.13
   Cholest-5-En-3B-Yl (Heptadecanoate) + H2O => Cholesterol + H+ + Margaric Acid  (endoplasmic_reticulum)
   Genes: LIPA or CEL

22. Acyl Coenzyme A:Cholesterol O-Acyltransferase (HMR_3636), EC 2.3.1.26
   10Z-Heptadecenoyl Coenzyme A + Cholesterol => Cholest-5-En-3B-Yl (9Z-Heptadecenoate) + CoA  (endoplasmic_reticulum)
   Genes: SOAT1 or SOAT2

23. Steryl-Ester Acylhydrolase (HMR_3695), EC 3.1.1.13
   Cholest-5-En-3B-Yl (9Z-Heptadecenoate) + H2O => 10Z-Heptadecenoic Acid + Cholesterol + H+  (endoplasmic_reticulum)
   Genes: LIPA or CEL

24. Acyl Coenzyme A:Cholesterol O-Acyltransferase (HMR_3637), EC 2.3.1.26
   9Z-Heptadecenoyl Coenzyme A + Cholesterol => Cholesterol-Ester-9-Heptade + CoA  (endoplasmic_reticulum)
   Genes: SOAT1 or SOAT2

25. Steryl-Ester Acylhydrolase (HMR_3696), EC 3.1.1.13
   Cholesterol-Ester-9-Heptade + H2O => 9Z-Heptadecenoic Acid + Cholesterol + H+  (endoplasmic_reticulum)
   Genes: LIPA or CEL

26. Acyl Coenzyme A:Cholesterol O-Acyltransferase (HMR_3639), EC 2.3.1.26
   13Z-Octadecenoyl Coenzyme A + Cholesterol => Cholesterol-Ester-13-Octade + CoA  (endoplasmic_reticulum)
   Genes: SOAT1 or SOAT2

27. Steryl-Ester Acylhydrolase (HMR_3698), EC 3.1.1.13
   Cholesterol-Ester-13-Octade + H2O => 13Z-Octadecenoic Acid + Cholesterol + H+  (endoplasmic_reticulum)
   Genes: LIPA or CEL

28. Acyl Coenzyme A:Cholesterol O-Acyltransferase (HMR_3640), EC 2.3.1.26
   Cholesterol + 11Z-Octadecenoyl Coenzyme A => Cholesterol-Ester-Cis-Vac + CoA  (endoplasmic_reticulum)
   Genes: SOAT1 or SOAT2

29. Steryl-Ester Acylhydrolase (HMR_3699), EC 3.1.1.13
   Cholesterol-Ester-Cis-Vac + H2O => Cholesterol + H+ + Vaccenic Acid  (endoplasmic_reticulum)
   Genes: LIPA or CEL

30. Acyl Coenzyme A:Cholesterol O-Acyltransferase (HMR_3642), EC 2.3.1.26
   9E-Octadecenoic Acid + Cholesterol => Cholesterol-Ester-9-Octa + CoA  (endoplasmic_reticulum)
   Genes: SOAT1 or SOAT2

31. Steryl-Ester Acylhydrolase (HMR_3701), EC 3.1.1.13
   Cholesterol-Ester-9-Octa + H2O => Cholesterol + (9E)-Octadecenoic Acid + H+  (endoplasmic_reticulum)
   Genes: LIPA or CEL

32. Acyl Coenzyme A:Cholesterol O-Acyltransferase (HMR_3644), EC 2.3.1.26
   Cholesterol + (6Z,9Z)-Octadecadienoyl Coenzyme A => Cholesterol-Ester-6,9-Octa + CoA  (endoplasmic_reticulum)
   Genes: SOAT1 or SOAT2

33. Steryl-Ester Acylhydrolase (HMR_3703), EC 3.1.1.13
   Cholesterol-Ester-6,9-Octa + H2O => Cholesterol + H+ + Linoelaidic Acid (All Trans C18:2)  (endoplasmic_reticulum)
   Genes: LIPA or CEL

34. Acyl Coenzyme A:Cholesterol O-Acyltransferase (HMR_3645), EC 2.3.1.26
   Nonadecanoyl Coenzyme A + Cholesterol => Cholest-5-En-3Beta-Yl Nonadecanoate + CoA  (endoplasmic_reticulum)
   Genes: SOAT1 or SOAT2

35. Steryl-Ester Acylhydrolase (HMR_3704), EC 3.1.1.13
   Cholest-5-En-3Beta-Yl Nonadecanoate + H2O => Nonadecanoic Acid + Cholesterol + H+  (endoplasmic_reticulum)
   Genes: LIPA or CEL

36. Acyl Coenzyme A:Cholesterol O-Acyltransferase (HMR_3646), EC 2.3.1.26
   Arachidoyl Coenzyme A + Cholesterol => Cholest-5-En-3Beta-Yl Eicosanoate + CoA  (endoplasmic_reticulum)
   Genes: SOAT1 or SOAT2

37. Steryl-Ester Acylhydrolase (HMR_3705), EC 3.1.1.13
   Cholest-5-En-3Beta-Yl Eicosanoate + H2O => Arachidic Acid + Cholesterol + H+  (endoplasmic_reticulum)
   Genes: LIPA or CEL

38. Acyl Coenzyme A:Cholesterol O-Acyltransferase (HMR_3647), EC 2.3.1.26
   13Z-Eicosenoyl Coenzyme A + Cholesterol => Cholesterol-Ester-13-Eicose + CoA  (endoplasmic_reticulum)
   Genes: SOAT1 or SOAT2

39. Steryl-Ester Acylhydrolase (HMR_3706), EC 3.1.1.13
   Cholesterol-Ester-13-Eicose + H2O => 13Z-Eicosenoic Acid + Cholesterol + H+  (endoplasmic_reticulum)
   Genes: LIPA or CEL

40. Acyl Coenzyme A:Cholesterol O-Acyltransferase (HMR_3648), EC 2.3.1.26
   11Z-Eicosenoyl Coenzyme A + Cholesterol => Cholest-5-En-3Beta-Yl (11Z-Eicosenoate) + CoA  (endoplasmic_reticulum)
   Genes: SOAT1 or SOAT2

41. Steryl-Ester Acylhydrolase (HMR_3707), EC 3.1.1.13
   Cholest-5-En-3Beta-Yl (11Z-Eicosenoate) + H2O => 11-Cis-Eicosenoate + Cholesterol + H+  (endoplasmic_reticulum)
   Genes: LIPA or CEL

42. Acyl Coenzyme A:Cholesterol O-Acyltransferase (HMR_3649), EC 2.3.1.26
   9Z-Eicosenoyl Coenzyme A + Cholesterol => Cholesterol-Ester-9-Eicose + CoA  (endoplasmic_reticulum)
   Genes: SOAT1 or SOAT2

43. Steryl-Ester Acylhydrolase (HMR_3708), EC 3.1.1.13
   Cholesterol-Ester-9-Eicose + H2O => 9Z-Eicosenoic Acid + Cholesterol + H+  (endoplasmic_reticulum)
   Genes: LIPA or CEL

44. Acyl Coenzyme A:Cholesterol O-Acyltransferase (HMR_3650), EC 2.3.1.26
   8Z,11Z-Eicosadienoyl Coenzyme A + Cholesterol => Cholesterol-Ester-8,11-Eico + CoA  (endoplasmic_reticulum)
   Genes: SOAT1 or SOAT2

45. Steryl-Ester Acylhydrolase (HMR_3709), EC 3.1.1.13
   Cholesterol-Ester-8,11-Eico + H2O => 8Z,11Z-Eicosadienoic Acid + Cholesterol + H+  (endoplasmic_reticulum)
   Genes: LIPA or CEL

46. Acyl Coenzyme A:Cholesterol O-Acyltransferase (HMR_3651), EC 2.3.1.26
   5Z,8Z,11Z-Eicosatrienoyl Coenzyme A + Cholesterol => Cholesterol-Ester-5,8,11-Eico + CoA  (endoplasmic_reticulum)
   Genes: SOAT1 or SOAT2

47. Steryl-Ester Acylhydrolase (HMR_3710), EC 3.1.1.13
   Cholesterol-Ester-5,8,11-Eico + H2O => 5Z,8Z,11Z-Eicosatrienoic Acid + Cholesterol  (endoplasmic_reticulum)
   Genes: LIPA or CEL

48. Acyl Coenzyme A:Cholesterol O-Acyltransferase (HMR_3652), EC 2.3.1.26
   Heneicosanoyl Coenzyme A + Cholesterol => Cholesterol-Ester-Heneico + CoA  (endoplasmic_reticulum)
   Genes: SOAT1 or SOAT2

49. Steryl-Ester Acylhydrolase (HMR_3711), EC 3.1.1.13
   Cholesterol-Ester-Heneico + H2O => Heneicosanoic Acid + Cholesterol + H+  (endoplasmic_reticulum)
   Genes: LIPA or CEL

50. Acyl Coenzyme A:Cholesterol O-Acyltransferase (HMR_3653), EC 2.3.1.26
   Cholesterol + Docosanoyl Coenzyme A => Cholest-5-En-3Beta-Yl Docosanoate + CoA  (endoplasmic_reticulum)
   Genes: SOAT1 or SOAT2

51. Steryl-Ester Acylhydrolase (HMR_3712), EC 3.1.1.13
   Cholest-5-En-3Beta-Yl Docosanoate + H2O => Cholesterol + Docosanoic Acid + H+  (endoplasmic_reticulum)
   Genes: LIPA or CEL

52. Acyl Coenzyme A:Cholesterol O-Acyltransferase (HMR_3654), EC 2.3.1.26
   Docosenoyl Coenzyme A + Cholesterol => Cholest-5-En-3B-Yl (13Z-Docosenoate) + CoA  (endoplasmic_reticulum)
   Genes: SOAT1 or SOAT2

53. Steryl-Ester Acylhydrolase (HMR_3713), EC 3.1.1.13
   Cholest-5-En-3B-Yl (13Z-Docosenoate) + H2O => Cholesterol + 13-Docosenoate + H+  (endoplasmic_reticulum)
   Genes: LIPA or CEL

54. Acyl Coenzyme A:Cholesterol O-Acyltransferase (HMR_3655), EC 2.3.1.26
   11Z-Docosenoyl Coenzyme A + Cholesterol => Cholesterol-Ester-11-Docose + CoA  (endoplasmic_reticulum)
   Genes: SOAT1 or SOAT2

55. Steryl-Ester Acylhydrolase (HMR_3714), EC 3.1.1.13
   Cholesterol-Ester-11-Docose + H2O => 11Z-Docosenoic Acid + Cholesterol + H+  (endoplasmic_reticulum)
   Genes: LIPA or CEL

56. Acyl Coenzyme A:Cholesterol O-Acyltransferase (HMR_3656), EC 2.3.1.26
   Tricosanoyl Coenzyme A + Cholesterol => Cholesterol-Ester-Trico + CoA  (endoplasmic_reticulum)
   Genes: SOAT1 or SOAT2

57. Steryl-Ester Acylhydrolase (HMR_3715), EC 3.1.1.13
   Cholesterol-Ester-Trico + H2O => Tricosanoic Acid + Cholesterol + H+  (endoplasmic_reticulum)
   Genes: LIPA or CEL

58. Acyl Coenzyme A:Cholesterol O-Acyltransferase (HMR_3657), EC 2.3.1.26
   Cholesterol + Tetracosanoyl Coenzyme A => Cholesterol-Ester-Tetraco + CoA  (endoplasmic_reticulum)
   Genes: SOAT1 or SOAT2

59. Steryl-Ester Acylhydrolase (HMR_3716), EC 3.1.1.13
   Cholesterol-Ester-Tetraco + H2O => Cholesterol + H+ + Lignocerate  (endoplasmic_reticulum)
   Genes: LIPA or CEL

60. Acyl Coenzyme A:Cholesterol O-Acyltransferase (HMR_3658), EC 2.3.1.26
   Cholesterol + Cis-15-Tetracosenoyl Coenzyme A => Cholest-5-En-3Beta-Yl (15Z-Tetracosenoate) + CoA  (endoplasmic_reticulum)
   Genes: SOAT1 or SOAT2

61. Steryl-Ester Acylhydrolase (HMR_3717), EC 3.1.1.13
   Cholest-5-En-3Beta-Yl (15Z-Tetracosenoate) + H2O => Cholesterol + H+ + Nervonic Acid  (endoplasmic_reticulum)
   Genes: LIPA or CEL

62. Acyl Coenzyme A:Cholesterol O-Acyltransferase (HMR_3659), EC 2.3.1.26
   Cholesterol + Hexacosanoyl Coenzyme A => Cholesterol-Ester-Hexacosa + CoA  (endoplasmic_reticulum)
   Genes: SOAT1 or SOAT2

63. Steryl-Ester Acylhydrolase (HMR_3718), EC 3.1.1.13
   Cholesterol-Ester-Hexacosa + H2O => Cholesterol + H+ + Cerotic Acid  (endoplasmic_reticulum)
   Genes: LIPA or CEL

64. Acyl Coenzyme A:Cholesterol O-Acyltransferase (HMR_3660), EC 2.3.1.26
   17Z-Hexacosenoyl Coenzyme A + Cholesterol => Cholesterol-Ester-Hexecose + CoA  (endoplasmic_reticulum)
   Genes: SOAT1 or SOAT2

65. Steryl-Ester Acylhydrolase (HMR_3719), EC 3.1.1.13
   Cholesterol-Ester-Hexecose + H2O => 17Z-Hexacosenoic Acid + Cholesterol + H+  (endoplasmic_reticulum)
   Genes: LIPA or CEL

66. Acyl Coenzyme A:Cholesterol O-Acyltransferase (HMR_3662), EC 2.3.1.26
   Cholesterol + Stearidonoyl Coenzyme A => Cholesterol-Ester-6,9,12,15-Octa + CoA  (endoplasmic_reticulum)
   Genes: SOAT1 or SOAT2

67. Steryl-Ester Acylhydrolase (HMR_3721), EC 3.1.1.13
   Cholesterol-Ester-6,9,12,15-Octa + H2O => Cholesterol + H+ + Stearidonic Acid C18:4, N-3  (endoplasmic_reticulum)
   Genes: LIPA or CEL

68. Acyl Coenzyme A:Cholesterol O-Acyltransferase (HMR_3663), EC 2.3.1.26
   Cholesterol + (8Z,11Z,14Z,17Z)-Eicosatetraenoyl Coenzyme A => Cholesterol-Ester-8,11,14,17-Eico + CoA  (endoplasmic_reticulum)
   Genes: SOAT1 or SOAT2

69. Steryl-Ester Acylhydrolase (HMR_3722), EC 3.1.1.13
   Cholesterol-Ester-8,11,14,17-Eico + H2O => Cholesterol + Omega-3-Arachidonic Acid + H+  (endoplasmic_reticulum)
   Genes: LIPA or CEL

70. Acyl Coenzyme A:Cholesterol O-Acyltransferase (HMR_3664), EC 2.3.1.26
   Cholesterol + Eicosa-5,8,11,14,17-All-Cis-Pentaenoyl Coenzyme A => Cholest-5-En-3Beta-Yl (5Z,8Z,11Z,14Z,17Z-Eicosapentaenoate) + CoA  (endoplasmic_reticulum)
   Genes: SOAT1 or SOAT2

71. Steryl-Ester Acylhydrolase (HMR_3723), EC 3.1.1.13
   Cholest-5-En-3Beta-Yl (5Z,8Z,11Z,14Z,17Z-Eicosapentaenoate) + H2O => Cholesterol + H+ + Timnodonic Acid C20:5, N-3  (endoplasmic_reticulum)
   Genes: LIPA or CEL

72. Acyl Coenzyme A:Cholesterol O-Acyltransferase (HMR_3665), EC 2.3.1.26
   Cholesterol + Docosa-7,10,13,16,19-All-Cis-Pentaenoyl Coenzyme A => Cholest-5-En-3Beta-Yl (7Z,10Z,13Z,16Z,19Z-Docosapentaenoate) + CoA  (endoplasmic_reticulum)
   Genes: SOAT1 or SOAT2

73. Steryl-Ester Acylhydrolase (HMR_3724), EC 3.1.1.13
   Cholest-5-En-3Beta-Yl (7Z,10Z,13Z,16Z,19Z-Docosapentaenoate) + H2O => Cholesterol + Docosapentaenoic Acid + H+  (endoplasmic_reticulum)
   Genes: LIPA or CEL

74. Acyl Coenzyme A:Cholesterol O-Acyltransferase (HMR_3666), EC 2.3.1.26
   Cholesterol + (9Z,12Z,15Z,18Z,21Z)-Tetracosapentaenoyl Coenzyme A => Cholesterol-Ester-9,12,15,18,21-Tetra + CoA  (endoplasmic_reticulum)
   Genes: SOAT1 or SOAT2

75. Steryl-Ester Acylhydrolase (HMR_3725), EC 3.1.1.13
   Cholesterol-Ester-9,12,15,18,21-Tetra + H2O => Cholesterol + H+ + 9Z,12Z,15Z,18Z,21Z-Tetracosapentaenoic Acid  (endoplasmic_reticulum)
   Genes: LIPA or CEL

76. Acyl Coenzyme A:Cholesterol O-Acyltransferase (HMR_3667), EC 2.3.1.26
   Cholesterol + Tetracosa-6,9,12,15,18,21-All-Cis-Hexaenoyl Coenzyme A => Cholesterol-Ester-6,9,12,15,18,21-Tetra + CoA  (endoplasmic_reticulum)
   Genes: SOAT1 or SOAT2

77. Steryl-Ester Acylhydrolase (HMR_3726), EC 3.1.1.13
   Cholesterol-Ester-6,9,12,15,18,21-Tetra + H2O => Cholesterol + H+ + 6Z,9Z,12Z,15Z,18Z,21Z-Tetracosahexaenoic Acid  (endoplasmic_reticulum)
   Genes: LIPA or CEL

78. Acyl Coenzyme A:Cholesterol O-Acyltransferase (HMR_3668), EC 2.3.1.26
   Cervonyl Coenzyme A + Cholesterol => Cholest-5-En-3Beta-Yl (4Z,7Z,10Z,13Z,16Z,19Z-Docosahexaenoate) + CoA  (endoplasmic_reticulum)
   Genes: SOAT1 or SOAT2

79. Steryl-Ester Acylhydrolase (HMR_3727), EC 3.1.1.13
   Cholest-5-En-3Beta-Yl (4Z,7Z,10Z,13Z,16Z,19Z-Docosahexaenoate) + H2O => Cholesterol + Cervonic Acid, C22:6 N-3 + H+  (endoplasmic_reticulum)
   Genes: LIPA or CEL

80. Acyl Coenzyme A:Cholesterol O-Acyltransferase (HMR_3669), EC 2.3.1.26
   11Z,14Z,17Z-Eicosatrienoyl Coenzyme A + Cholesterol => Cholesterol-Ester-11,14,17-Eico + CoA  (endoplasmic_reticulum)
   Genes: SOAT1 or SOAT2

81. Steryl-Ester Acylhydrolase (HMR_3728), EC 3.1.1.13
   Cholesterol-Ester-11,14,17-Eico + H2O => 11Z,14Z,17Z-Eicosatrienoic Acid + Cholesterol + H+  (endoplasmic_reticulum)
   Genes: LIPA or CEL

82. Acyl Coenzyme A:Cholesterol O-Acyltransferase (HMR_3670), EC 2.3.1.26
   13Z,16Z,19Z-Docosatrienoyl Coenzyme A + Cholesterol => Cholesterol-Ester-13,16,19-Doco + CoA  (endoplasmic_reticulum)
   Genes: SOAT1 or SOAT2

83. Steryl-Ester Acylhydrolase (HMR_3729), EC 3.1.1.13
   Cholesterol-Ester-13,16,19-Doco + H2O => 13Z,16Z,19Z-Docosatrienoic Acid + Cholesterol + H+  (endoplasmic_reticulum)
   Genes: LIPA or CEL

84. Acyl Coenzyme A:Cholesterol O-Acyltransferase (HMR_3675), EC 2.3.1.26
   Cholesterol + Dihomo-Gamma-Linolenyl Coenzyme A => Cholest-5-En-3Beta-Yl (8Z,11Z,14Z-Eicosatrienoate) + CoA  (endoplasmic_reticulum)
   Genes: SOAT1 or SOAT2

85. Steryl-Ester Acylhydrolase (HMR_3734), EC 3.1.1.13
   Cholest-5-En-3Beta-Yl (8Z,11Z,14Z-Eicosatrienoate) + H2O => Cholesterol + Dihomo-Gamma-Linolenate + H+  (endoplasmic_reticulum)
   Genes: LIPA or CEL

86. Acyl Coenzyme A:Cholesterol O-Acyltransferase (HMR_3677), EC 2.3.1.26
   Adrenoyl Coenzyme A + Cholesterol => Cholest-5-En-3Beta-Yl (7Z,10Z,13Z,16Z-Docosatetraenoate) + CoA  (endoplasmic_reticulum)
   Genes: SOAT1 or SOAT2

87. Steryl-Ester Acylhydrolase (HMR_3736), EC 3.1.1.13
   Cholest-5-En-3Beta-Yl (7Z,10Z,13Z,16Z-Docosatetraenoate) + H2O => Adrenic Acid + Cholesterol + H+  (endoplasmic_reticulum)
   Genes: LIPA or CEL

88. Acyl Coenzyme A:Cholesterol O-Acyltransferase (HMR_3678), EC 2.3.1.26
   Cholesterol + (9Z,12Z,15Z,18Z)-Tetracosatetraenoyl Coenzyme A => Cholesterol-Ester-9,12,15,18-Tetraco + CoA  (endoplasmic_reticulum)
   Genes: SOAT1 or SOAT2

89. Steryl-Ester Acylhydrolase (HMR_3737), EC 3.1.1.13
   Cholesterol-Ester-9,12,15,18-Tetraco + H2O => Cholesterol + H+ + 9Z,12Z,15Z,18Z-Tetracosatetraenoic Acid  (endoplasmic_reticulum)
   Genes: LIPA or CEL

90. Acyl Coenzyme A:Cholesterol O-Acyltransferase (HMR_3679), EC 2.3.1.26
   Cholesterol + Tetracosa-6,9,12,15,18-All-Cis-Pentaenoyl Coenzyme A => Cholesterol-Ester-6,9,12,15,18-Tetraco + CoA  (endoplasmic_reticulum)
   Genes: SOAT1 or SOAT2

91. Steryl-Ester Acylhydrolase (HMR_3738), EC 3.1.1.13
   Cholesterol-Ester-6,9,12,15,18-Tetraco + H2O => Cholesterol + H+ + 6Z,9Z,12Z,15Z,18Z-Tetracosapentaenoic Acid  (endoplasmic_reticulum)
   Genes: LIPA or CEL

92. Acyl Coenzyme A:Cholesterol O-Acyltransferase (HMR_3680), EC 2.3.1.26
   Cholesterol + (4Z,7Z,10Z,13Z,16Z)-Docosapentaenoyl Coenzyme A => Cholesterol-Ester-4,7,10,13,16-Docosa + CoA  (endoplasmic_reticulum)
   Genes: SOAT1 or SOAT2

93. Steryl-Ester Acylhydrolase (HMR_3739), EC 3.1.1.13
   Cholesterol-Ester-4,7,10,13,16-Docosa + H2O => Cholesterol + (4Z,7Z,10Z,13Z,16Z)-Docosa-4,7,10,13,16-Pentaenoic Acid + H+  (endoplasmic_reticulum)
   Genes: LIPA or CEL

94. Acyl Coenzyme A:Cholesterol O-Acyltransferase (HMR_3681), EC 2.3.1.26
   (11Z,14Z)-Icosadienoyl Coenzyme A + Cholesterol => Cholest-5-En-3Beta-Yl (11Z,14Z-Eicosadienoate) + CoA  (endoplasmic_reticulum)
   Genes: SOAT1 or SOAT2

95. Steryl-Ester Acylhydrolase (HMR_3740), EC 3.1.1.13
   Cholest-5-En-3Beta-Yl (11Z,14Z-Eicosadienoate) + H2O => 11Z,14Z-Eicosadienoic Acid + Cholesterol + H+  (endoplasmic_reticulum)
   Genes: LIPA or CEL

96. Acyl Coenzyme A:Cholesterol O-Acyltransferase (HMR_3682), EC 2.3.1.26
   13Z,16Z-Docosadienoyl Coenzyme A + Cholesterol => Cholest-5-En-3Beta-Yl (13Z,16Z-Docosadienoate) + CoA  (endoplasmic_reticulum)
   Genes: SOAT1 or SOAT2

97. Steryl-Ester Acylhydrolase (HMR_3741), EC 3.1.1.13
   Cholest-5-En-3Beta-Yl (13Z,16Z-Docosadienoate) + H2O => 13Z,16Z-Docosadienoic Acid + Cholesterol + H+  (endoplasmic_reticulum)
   Genes: LIPA or CEL

98. Dimethylallyltranstransferase (DMATT), EC 2.5.1.1
   Dimethylallyl Diphosphate + Isopentenyl Diphosphate => Geranyl Diphosphate + Diphosphate  (cytoplasm)
   Genes: GGPS1

99. Geranyltranstransferase (GRTT), EC 2.5.1.10
   Geranyl Diphosphate + Isopentenyl Diphosphate => Farnesyl Diphosphate + Diphosphate  (cytoplasm)
   Genes: GGPS1

100. Farnesyl-Diphosphate:Farnesyl-Diphosphate Farnesyltransferase (HMR_1465), EC 2.5.1.21
   Presqualene Diphosphate + Diphosphate <=> 2 Farnesyl Diphosphate  (cytoplasm)
   Genes: FDFT1

101. 3-Beta-Hydroxysteroid-Delta (8), Delta (7)-Isomerase (EBP1r), EC 5.3.3.5
   Zymosterol => 5Alpha-Cholesta-7,24-Dien-3Beta-Ol  (endoplasmic_reticulum)
   Genes: EBP
   Note: involved in lanosterol -> cholesterol pathway NJ

102. 24-Dehydrocholesterol Reductase [Precursor] (DHCR242r), EC 2.3.1.42
   5Alpha-Cholesta-7,24-Dien-3Beta-Ol + FADH2 => FAD + 5Alpha-Cholest-7-En-3Beta-Ol  (endoplasmic_reticulum)
   Genes: DHCR24 or CYP7A1
   Note: lanosterol -> cholesterol pathway FAD known to be cofactor, other details missing NJ

103. Lanosterol D24-Reductase (r0783), EC 1.3.1.72
   5Alpha-Cholest-7-En-3Beta-Ol + NADP+ <=> 5Alpha-Cholesta-7,24-Dien-3Beta-Ol + H+ + NADPH  (endoplasmic_reticulum)
   Genes: DHCR24

104. Lathosterol Oxidase (LSTO1r), EC 1.3.3.2
   5Alpha-Cholesta-7,24-Dien-3Beta-Ol + H+ + NADPH + Oxygen => Cholesta-5,7,24-Trien-3Beta-Ol + 2 H2O + NADP+  (endoplasmic_reticulum)
   Genes: SC5D
   Note: lanosterol -> cholesterol pathway NJ

105. 7-Dehydrocholesterol Reductase (DHCR71r), EC 1.3.1.21
   Cholesta-5,7,24-Trien-3Beta-Ol + H+ + NADPH => Desmosterol + NADP+  (endoplasmic_reticulum)
   Genes: DHCR7
   Note: lanosterol -> cholesterol pathway see paper refs Moebius et al PNAS 95:1899-1902 - check/re-check lit for more specific details (NADPH known to be cofactor - also NADH?, possibly rev?) NJ

106. 24-Dehydrocholesterol Reductase [Precursor] (DHCR243r), EC 2.3.1.42
   Desmosterol + FADH2 => Cholesterol + FAD  (endoplasmic_reticulum)
   Genes: DHCR24
   Note: lanosterol -> cholesterol pathway FAD known to be cofactor, other details missing NJ

107. Hydroxymethylglutaryl Coenzyme A Lyase (HMGLx), EC 4.1.3.4
   Hydroxymethylglutaryl Coenzyme A => Acetoacetate + Acetyl Coenzyme A  (peroxisome)
   Genes: HMGCL
   Note: TV NJ added peroxisomal version - see Olivier Biochimica et Biophysica Act 1529 (2000) 89-102

108. Presqualene-Diphosphate Diphosphate-Lyase (Reducing, Squalene-Forming) (HMR_1467), EC 2.5.1.21
   Presqualene Diphosphate + H+ + NADPH => NADP+ + Diphosphate + Squalene  (cytoplasm)
   Genes: FDFT1

109. Squalene, NADPH:Oxygen Oxidoreductase (2, 3-Epoxidizing) (HMR_1470), EC 1.14.13.132
   H+ + NADPH + Oxygen + Squalene => Squalene 2,3-Epoxide + H2O + NADP+  (cytoplasm)
   Genes: SQLE

110. (S)-2, 3-Epoxysqualene Mutase (Cyclizing, Lanosterol-Forming) (HMR_1473), EC 5.4.99.7
   Squalene 2,3-Epoxide => Lanosterol  (cytoplasm)
   Genes: LSS

111. Cholesterol:NADP+ Delta24-Oxidoreductase (HMR_1526), EC 1.3.1.72
   Desmosterol + H+ + NADPH => Cholesterol + NADP+  (cytoplasm)
   Genes: DHCR24

112. Esterification of Cholesterol to Cholesterol Ester (CHOLESACATc)
   R Total Coenzyme A + Cholesterol => CoA + Cholesterol Ester  (cytoplasm)
   Genes: SOAT2 or SOAT1
   Note: re-formation of cholesterol ester within enterocytes, then exit in chylomicrons into the lymph.

113. Sterol O-Acyltransferase (Acyl-Coenzyme A: Cholesterol Acyltransferase) 1 (SOAT12)
   R Group 2 Coenzyme A + Cholesterol => CoA + Cholesterol Ester  (cytoplasm)
   Genes: SOAT1
   Note: SOAT11 and SOAT12 are templates, customized rxns can be formed particular ester moieties. NJ

114. Cholesterol:NADP+ Delta7-Oxidoreductase (HMR_1565), EC 1.3.1.21
   Cholesta-5,7-Dien-3Beta-Ol + H+ + NADPH => Cholesterol + NADP+  (cytoplasm)
   Genes: DHCR7

115. Isopentenyl-Diphosphate D-Isomerase (IPDDIx), EC 5.3.3.2
   Isopentenyl Diphosphate <=> Dimethylallyl Diphosphate  (peroxisome)
   Genes: IDI1 or IDI2
   Note: peroxisomal version - NJ

116. Dimethylallyltranstransferase (DMATTx), EC 2.5.1.1
   Dimethylallyl Diphosphate + Isopentenyl Diphosphate => Geranyl Diphosphate + Diphosphate  (peroxisome)
   Genes: FDPS
   Note: peroxisomal version - NJ

117. Geranyltranstransferase (GRTTx), EC 2.5.1.10
   Geranyl Diphosphate + Isopentenyl Diphosphate => Farnesyl Diphosphate + Diphosphate  (peroxisome)
   Genes: FDPS
   Note: peroxisomal version - NJ

118. Lecithin-Cholesterol Acyltransferase, Formation of Cholesterol-Ester (18:3) (LCAT23e), EC 2.3.1.43
   Cholesterol + Phosphatidylcholine => 1-Acyl-Sn-Glycero-3-Phosphocholine + 1-Gamma-Linolenoyl-Cholesterol, Cholesterol-Ester (18:3, Delta 6, 9, 12)  (extracellular)
   Genes: LCAT

119. Formation of Mevalonate-Lactone (MVLACc)
   H+ + (R)-Mevalonate => H2O + Mevalonate-Lactone  (cytoplasm)
   Note: Mevalonolactone is a substance obtained by the dehydration of mevalonic acid and is rapidly converted back into mevalonic acid in water. Mevaolonic acid exists in equilibrium with mevalolactone, which is formed by internal condensation of mevalonic acid's terminal alcohol and carboxylic acid functional groups. Mevalonic acid is a key intermediate in the biosynthesis of terpenes and steroids. Mevalonolactone is known ot inhibit HMG-CoA reductase activity (HMDB06024).

120. Farnesyl-Diphosphate:Farnesyl-Diphosphate Farnesyltransferase (r0170), EC 2.5.1.21
   2 Farnesyl Diphosphate <=> Presqualene Diphosphate + Diphosphate  (endoplasmic_reticulum)
   Genes: FDFT1

121. Presqualene Diphosphate:Farnesyl-Diphosphate Farnesyltransferase (r0575), EC 2.5.1.21
   Presqualene Diphosphate + H+ + NADPH <=> NADP+ + Diphosphate + Squalene  (endoplasmic_reticulum)
   Genes: FDFT1

122. Squalene Epoxidase, Endoplasmic Reticular (NADP) (SQLEr), EC 1.14.99.7
   H+ + NADPH + Oxygen + Squalene => Squalene 2,3-Epoxide + H2O + NADP+  (endoplasmic_reticulum)
   Genes: SQLE

123. Lanosterol Synthase (LNSTLSr), EC 5.4.99.7
   Squalene 2,3-Epoxide => Lanosterol  (endoplasmic_reticulum)
   Genes: LSS
   Note: NCD ER version - NJ

124. Lanosterol, NADPH:Oxygen Oxidoreductase (14-Methyl Cleaving) (r0781), EC 1.14.13.70
   2 H+ + Lanosterol + 3 NADPH + 3 Oxygen => 4,4-Dimethyl-5Alpha-Cholesta-8,14,24-Trien-3Beta-Ol + Formate + 4 H2O + 3 NADP+  (endoplasmic_reticulum)
   Genes: CYP51A1

125. C-14 Sterol Reductase (C14STRr), EC 1.3.1.70
   4,4-Dimethyl-5Alpha-Cholesta-8,14,24-Trien-3Beta-Ol + H+ + NADPH => 14-Demethyllanosterol + NADP+  (endoplasmic_reticulum)
   Genes: TM7SF2
   Note: NCD ER version NJ

126. (R)-Mevalonate:NADP+ Oxidoreductase (Coa Acylating) (r0488), EC 1.1.1.34
   CoA + (R)-Mevalonate + 2 NADP+ <=> 2 H+ + Hydroxymethylglutaryl Coenzyme A + 2 NADPH  (cytoplasm)
   Genes: HMGCR

127. Squalene Synthase (SQLSr), EC 2.5.1.21
   2 Farnesyl Diphosphate + H+ + NADPH => NADP+ + 2 Diphosphate + Squalene  (endoplasmic_reticulum)
   Genes: FDFT1
   Note: This is a lumped reaction: Rxn 1: 2 frdp -> 2 ppi + presqualene diphosphate Rxn 2: presqualene diphosphate + NADPH -> squalene + NADP NCD ER version - NJ

128. Hydrolysis of 1-Linoleoyl-Cholesterol, Cholesterol-Ester (18:2, Delta 9, 12) (XOLEST182CEH), EC 3.1.1.13
   H2O + 1-Linoleoyl-Cholesterol, Cholesterol-Ester (18:2, Delta 9, 12) => Cholesterol + H+ + Linoleate  (lysosome)
   Genes: LIPA or CEL
   Note: Hepatic cholesterol esterifying and cholesterol ester hydrolysing enzymes were characterized long ago in the rat [40]. This enzyme has maximal hydrolysing activity at pH 4.5-5.0, with some tailing to neutral pH. The hydrolase requires No co-factors, is stimulated by low concentrations of the surfactant Triton X-100, and is inhibited by sulfhydryl-blocking agents [21]. Stokke subsequently established that this acid cholesterol ester hydrolase (CEH) is of lysosomal origin in the calf, and presumably also in man [22].

129. Hydrolysis of 1-Gamma-Linolenoyl-Cholesterol, Cholesterol-Ester (18:3, Delta 6, 9, 12) (XOLEST183CEH), EC 3.1.1.13
   H2O + 1-Gamma-Linolenoyl-Cholesterol, Cholesterol-Ester (18:3, Delta 6, 9, 12) => Cholesterol + H+ + Gamma-Linolenate  (lysosome)
   Genes: LIPA or CEL
   Note: Hepatic cholesterol esterifying and cholesterol ester hydrolysing enzymes were characterized long ago in the rat [40]. This enzyme has maximal hydrolysing activity at pH 4.5-5.0, with some tailing to neutral pH. The hydrolase requires no co-factors, is stimulated by low concentrations of the surfactant Triton X-100, and is inhibited by sulfhydryl-blocking agents [21]. Stokke subsequently established that this acid cholesterol ester hydrolase (CEH) is of lysosomal origin in the calf, and presumably also in man [22].

130. Hydrolysis of 1-Timnodnoyl-Cholesterol, Cholesterol-Ester (20:5, Delta 5, 8, 11, 14, 17) (XOLEST205CEH), EC 3.1.1.13
   H2O + 1-Timnodnoyl-Cholesterol, Cholesterol-Ester (20:5, Delta 5,8,11,14,17) => Cholesterol + H+ + Timnodonic Acid C20:5, N-3  (lysosome)
   Genes: LIPA or CEL
   Note: Hepatic cholesterol esterifying and cholesterol ester hydrolysing enzymes were characterized long ago in the rat [40]. This enzyme has maximal hydrolysing activity at pH 4.5-5.0, with some tailing to neutral pH. The hydrolase requires No co-factors, is stimulated by low concentrations of the surfactant Triton X-100, and is inhibited by sulfhydryl-blocking agents [21]. Stokke subsequently established that this acid cholesterol ester hydrolase (CEH) is of lysosomal origin in the calf, and presumably also in man [22].

131. Hydrolysis of Cholesteryl Docosahexanoate, Cholesterol-Ester (22:6, Delta 4, 7, 10, 13, 16, 19) (XOLEST226CEH), EC 3.1.1.13
   H2O + Cholesteryl Docosahexanoate, Cholesterol-Ester (22:6, Delta 4,7,10,13,16,19) => Cholesterol + Cervonic Acid, C22:6 N-3 + H+  (lysosome)
   Genes: LIPA or CEL
   Note: Hepatic cholesterol esterifying and cholesterol ester hydrolysing enzymes were characterized long ago in the rat [40]. This enzyme has maximal hydrolysing activity at pH 4.5-5.0, with some tailing to neutral pH. The hydrolase requires no co-factors, is stimulated by low concentrations of the surfactant Triton X-100, and is inhibited by sulfhydryl-blocking agents [21]. Stokke subsequently established that this acid cholesterol ester hydrolase (CEH) is of lysosomal origin in the calf, and presumably also in man [22].

132. Hydroxymethylglutaryl Coenzyme A Synthase (Ir) (HMGCOASim), EC 4.1.3.5
   Acetoacetyl Coenzyme A + Acetyl Coenzyme A + H2O => CoA + H+ + Hydroxymethylglutaryl Coenzyme A  (mitochondrion)
   Genes: HMGCS2
   Note: NCD New assignment: EC-2.3.3.10 EC-4.1.3.5 (created 1961, deleted 2002).  Enzyme Commission mitochondrial enzyme NJ Made irreversible to match KEGG data for S. aureus

133. Hydroxymethylglutaryl Coenzyme A Lyase (HMGLm), EC 4.1.3.4
   Hydroxymethylglutaryl Coenzyme A => Acetoacetate + Acetyl Coenzyme A  (mitochondrion)
   Genes: HMGCL or HMGCLL1